L_rhamnosus_GG (BioSystemsUM/lab_models): genome-scale metabolic model of an organism or community that the file does not name
File iCC644.xml in the GitHub repository BioSystemsUM/lab_models.

The model has 872 reactions, 739 metabolites and 650 genes. Metabolites by compartment: cytoplasm 604, extracellular 135.
The model file names no subsystems; reactions are grouped by the subsystem or pathway that their identifiers have in BiGG, VMH, KEGG or MetaCyc, so a group may be only a fragment of its pathway.

Subsystems (reactions, genes):
- Exchange and demand reactions: 136, 0
- Transport: 129, 127
- Reactions with no subsystem: 98, 111
- Nucleotide Salvage Pathway: 60, 36
- Alternate Carbon Metabolism: 46, 75
- Cofactor and Prosthetic Group Biosynthesis: 37, 38
- Purine and Pyrimidine Biosynthesis: 21, 28
- Glycolysis / Gluconeogenesis: 17, 24
- Pyrimidine metabolism: 16, 4
- Cell Envelope Biosynthesis: 16, 23
- Galactose metabolism: 14, 18
- Arginine and proline metabolism: 13, 11
- Amino Acid Metabolism: 12, 12
- Pentose phosphate pathway: 12, 13
- Methionine Metabolism: 11, 10
- Purine metabolism: 10, 4
- Folate Metabolism: 8, 10
- Alanine and Aspartate Metabolism: 7, 8
- Starch and sucrose metabolism: 7, 5
- Valine, leucine, and isoleucine metabolism: 6, 4
- Cysteine Metabolism: 6, 8
- Nucleotides and nucleic acids: 6, 6
- Fatty acid biosynthesis: 6, 1
- Pyruvate metabolism: 6, 11
- Inositol phosphate metabolism: 6, 6
- Amino acids and related molecules: 6, 12
- Glutamate metabolism: 6, 21
- Carbohydrates and related molecules: 5, 18
- Tyrosine, Tryptophan, and Phenylalanine Metabolism: 5, 8
- Histidine metabolism: 5, 7
- Fructose and mannose metabolism: 5, 14
- Threonine and Lysine Metabolism: 5, 6
- Phenylalanine, tyrosine and tryptophan biosynthesis: 5, 7
- Thiamine metabolism: 4, 4
- NAD Metabolism: 4, 6
- Cofactor and Prosthetic Group Metabolism: 4, 2
- Central Metabolism: 4, 2
- Glycine, serine and threonine metabolism: 4, 6
- Anaplerotic Reactions: 4, 5
- Cyanoamino acid metabolism: 3, 1
- Steroid biosynthesis: 3, 3
- Glyoxylate and dicarboxylate metabolism: 3, 4
- Membrane Lipid Metabolism: 3, 3
- Lysine biosynthesis: 3, 3
- Membrane bioenergetics: 3, 13
- Carbohydrate Metabolism: 3, 3
- Purine catabolism: 2, 5
- NAD Biosynthesis: 2, 2
- Pentose and glucuronate interconversions: 2, 4
- Valine, leucine and isoleucine degradation: 2, 2
- Propanoate metabolism: 2, 2
- Nucleotide Metabolism: 2, 2
- Oxidative Phosphorylation: 2, 10
- polyphosphate metabolism: 2, 1
- Glutathione metabolism: 2, 1
- Glycine, serine and threonine metabolism;Lysine biosynthesis: 2, 3
- Glycerophospholipid metabolism: 2, 3
- Cholesterol metabolism: 2, 3
- Terpenoid backbone biosynthesis: 2, 5
- Vitamin B6 metabolism: 2, 1
- Cell Wall/Membrane/Envelope Metabolism: 2, 4
- Carbon fixation: 2, 6
- Amino acid metabolism: Lysine biosynthesis: 2, 2
- Biosynthesis of steroids: 2, 2
- Folate biosynthesis: 2, 2
- Aminosugar metabolism: 2, 2
- Biotin metabolism: 2, 1
- Glycerolipid metabolism: 2, 6
- Pantothenate and CoA biosynthesis: 1, 1
- Urea cycle/amino group metabolism: 1, 1
- Glyoxylate Metabolism: 1, 1
- Cysteine and methionine metabolism: 1, 1
- ketogluconate metabolism: 1, 1
- Porphyrin and chlorophyll metabolism: 1, 1
- Pyrimidine Biosynthesis: 1, 1
- Biomass and maintenance functions: 1, 5
- NADPH repair (prokaryotes): 1, 1
- Other Amino Acid Metabolism: 1, 1
- Inositol Metabolism: 1, 1
- TCA cycle: 1, 1
- Transport, extracellular: 1, 0
- L-glutamate degradation V (via hydroxyglutarate): 1, 1
- Methane metabolism: 1, 2
- Amino sugar and nucleotide sugar metabolism: 1, 1
- Coenzymes and prosthetic groups: 1, 3
- UREA CYCLE: 1, 1
- Citric Acid Cycle: 1, 1
- CoA Catabolism: 1, 1
- Complex Alcohol Metabolism: 1, 1
- D-Glutamine and D-glutamate metabolism: 1, 2
- Butanoate metabolism: 1, 0
- N6-L-threonylcarbamoyladenosine37-modified tRNA biosynthesis: 1, 2
- tRNA Metabolism: 1, 1
- Alanine and aspartate metabolism;Nitrogen metabolism: 1, 1
- Pyruvate Met: 1, 1
- NADH repair (prokaryotes): 1, 1
- Methylglyoxal Metabolism: 1, 2
- Fatty acid oxidation: 1, 1
- tRNA charging: 1, 1
- Glycine and Serine Metabolism: 1, 1
- Sterol Biosynthesis: 1, 1
- Sulfur metabolism: 1, 1
- Raffinose Metabolism: 1, 1

Biomass reaction e-Biomass reaction L rhamnosus: 0.059 e-Lipoteichoic acid + 0.087 e-Peptidoglycan + 0.081 e-Exopolysaccharide + 27.4 ATP + 0.026 e-Cofactor + 0.063 e-DNA + 0.079 e-Lipid + 0.308 e-Protein + 0.297 e-RNA + 27.4 H2O => 27.4 ADP + e-Biomass + 27.4 H+ + 27.4 Phosphate